Cardiolipin Biosynthesis CL(16:1(9Z)/16:1(9Z)/20:4(5Z,8Z,11Z,14Z)/20:5(5Z,8Z,11Z,14Z,17Z)) (SMP0084005, PW085023)

Organism: Caenorhabditis elegans
Category: Metabolic

Description:
Cardiolipin (CL) is an important component of the inner mitochondrial membrane where it constitutes about 20% of the total lipid composition. It is essential for the optimal function of numerous enzymes that are involved in mitochondrial energy metabolism (Wikipedia). Cardiolipin biosynthesis occurs mainly in the mitochondria, but there also exists an alternative synthesis route for CDP-diacylglycerol that takes place in the endoplasmic reticulum. This second route may supplement this pathway. All membrane-localized enzymes are coloured dark green in the image. First, dihydroxyacetone phosphate (or glycerone phosphate) from glycolysis is used by the cytosolic enzyme glycerol-3-phosphate dehydrogenase [NAD(+)] to synthesize sn-glycerol 3-phosphate. Second, the mitochondrial outer membrane enzyme glycerol-3-phosphate acyltransferase esterifies an acyl-group to the sn-1 position of sn-glycerol 3-phosphate to form 1-acyl-sn-glycerol 3-phosphate (lysophosphatidic acid or LPA). Third, the enzyme 1-acyl-sn-glycerol-3-phosphate acyltransferase converts LPA into phosphatidic acid (PA or 1,2-diacyl-sn-glycerol 3-phosphate) by esterifying an acyl-group to the sn-2 position of the glycerol backbone. PA is then transferred to the inner mitochondrial membrane to continue cardiolipin synthesis. Fourth, magnesium-dependent phosphatidate cytidylyltransferase catalyzes the conversion of PA into CDP-diacylglycerol. Fifth, CDP-diacylglycerol--glycerol-3-phosphate 3-phosphatidyltransferase synthesizes phosphatidylglycerophosphate (PGP). Sixth, phosphatidylglycerophosphatase and protein-tyrosine phosphatase dephosphorylates PGP to form phosphatidylglycerol (PG). Last, cardiolipin synthase catalyzes the synthesis of cardiolipin by transferring a phosphatidyl group from a second CDP-diacylglycerol to PG.

Steps:
1. NADH + Dihydroxyacetone phosphate + Hydrogen Ion => NAD + Glycerol 3-phosphate; enzyme: Glycerol-3-phosphate dehydrogenase [NAD(+)], cytoplasmic (gpdh-2)
2. Palmitoleyl-CoA + Glycerol 3-phosphate => Coenzyme A + LPA(16:1(9Z)/0:0); enzyme: Probable glycerol-3-phosphate acyltransferase, mitochondrial (acl-6)
3. LPA(16:1(9Z)/0:0) + Palmitoleyl-CoA => Coenzyme A + PA(16:1(9Z)/16:1(9Z)); enzyme: Putative 1-acyl-sn-glycerol-3-phosphate acyltransferase acl-1 (acl-1)
4. Transport: PA(16:1(9Z)/16:1(9Z)) [Mitochondrial Outer Membrane] => PA(16:1(9Z)/16:1(9Z)) [Mitochondrial Inner Membrane]
5. Cytidine triphosphate + PA(16:1(9Z)/16:1(9Z)) => CDP-DG(16:1(9Z)/16:1(9Z)) + Pyrophosphate; enzyme: Phosphatidate cytidylyltransferase (cdgs-1); EC 2.7.7.41
6. CDP-DG(16:1(9Z)/16:1(9Z)) + Glycerol 3-phosphate => Cytidine monophosphate + PGP(16:1(9Z)/16:1(9Z)); enzyme: CDP-diacylglycerol--glycerol-3-phosphate 3-phosphatidyltransferase (pgs-1); EC 2.7.8.5
7. PGP(16:1(9Z)/16:1(9Z)) + Water => PG(16:1(9Z)/16:1(9Z)) + Phosphate; enzyme: Uncharacterized protein (F13D11.3)
8. PG(16:1(9Z)/16:1(9Z)) + CDP-DG(20:4(5Z,8Z,11Z,14Z)/20:5(5Z,8Z,11Z,14Z,17Z)) => Cytidine monophosphate + CL(16:1(9Z)/16:1(9Z)/20:4(5Z,8Z,11Z,14Z)/20:5(5Z,8Z,11Z,14Z,17Z)); enzyme: Probable cardiolipin synthase (CMP-forming) (crls-1)

Linked pathways:
Glycolysis via Dihydroxyacetone phosphate

Proteins:
Probable glycerol-3-phosphate dehydrogenase 2 (gpdh-2, P34517); Probable cardiolipin synthase (CMP-forming) (crls-1, O01916); Uncharacterized protein (F13D11.3, Q19388); CDP-diacylglycerol--glycerol-3-phosphate 3-phosphatidyltransferase (pgs-1, Q9BL79); Phosphatidate cytidylyltransferase (cdgs-1, P53439); Putative 1-acyl-sn-glycerol-3-phosphate acyltransferase acl-1 (acl-1, Q93841); Probable glycerol-3-phosphate acyltransferase, mitochondrial (acl-6, Q22949)

Metabolites:
CDP-DG(16:1(9Z)/16:1(9Z)); CDP-DG(20:4(5Z,8Z,11Z,14Z)/20:5(5Z,8Z,11Z,14Z,17Z)); CL(16:1(9Z)/16:1(9Z)/20:4(5Z,8Z,11Z,14Z)/20:5(5Z,8Z,11Z,14Z,17Z)); Coenzyme A; Cytidine monophosphate; Cytidine triphosphate; Dihydroxyacetone phosphate; Glycerol 3-phosphate; Hydrogen Ion; LPA(16:1(9Z)/0:0); NAD; NADH; PA(16:1(9Z)/16:1(9Z)); PG(16:1(9Z)/16:1(9Z)); PGP(16:1(9Z)/16:1(9Z)); Palmitoleyl-CoA; Phosphate; Pyrophosphate; Water